Aminoacyl-tRNA biosynthesis in Homo sapiens
Subsystem of blankName (saracardoso/Metabolic_Models), a genome-scale metabolic model of Homo sapiens. It holds 20 reactions and 20 genes.

1. MAR05130, EC 6.1.1.1
   ATP + tRNA(tyr) + tyrosine => AMP + L-tyrosyl-tRNA(tyr) + PPi  (cytosol)
   Genes: YARS1
   KEGG R02918; MetaNetX MNXR105001

2. MAR05131, EC 6.1.1.7
   alanine + ATP + tRNA(ala) => AMP + L-alanyl-tRNA(ala) + PPi  (cytosol)
   Genes: AARS1
   KEGG R03038; MetaNetX MNXR107903

3. MAR05132, EC 6.1.1.19
   arginine + ATP + tRNA(arg) => AMP + L-arginyl-tRNA(arg) + PPi  (cytosol)
   Genes: RARS1
   KEGG R03646; MetaNetX MNXR95950

4. MAR05133, EC 6.1.1.22
   asparagine + ATP + tRNA(asn) => AMP + L-asparaginyl-tRNA(asn) + PPi  (cytosol)
   Genes: NARS1
   KEGG R03648; MetaNetX MNXR96064

5. MAR05134, EC 6.1.1.12
   aspartate + ATP + tRNA(asp) => AMP + L-aspartyl-tRNA(asp) + PPi  (cytosol)
   Genes: DARS1
   KEGG R05577; MetaNetX MNXR96101

6. MAR05135, EC 6.1.1.16
   ATP + cysteine + tRNA(cys) => AMP + L-cysteinyl-tRNA(cys) + PPi  (cytosol)
   Genes: CARS1
   KEGG R03650; MetaNetX MNXR97018

7. MAR05136, EC 6.1.1.18
   ATP + glutamine + tRNA(gln) => AMP + L-glutaminyl-tRNA(gln) + PPi  (cytosol)
   Genes: QARS1
   KEGG R03652; MetaNetX MNXR100257

8. MAR05137, EC 6.1.1.17
   ATP + glutamate + tRNA(glu) => AMP + L-glutamyl-tRNA(glu) + PPi  (cytosol)
   Genes: EPRS1
   KEGG R05578; MetaNetX MNXR100295

9. MAR05138, EC 6.1.1.14
   ATP + glycine + tRNA(gly) => AMP + glycyl-tRNA(gly) + PPi  (cytosol)
   Genes: GARS1
   Rhea 16014, 16013; KEGG R03654; MetaNetX MNXR100365

10. MAR05139, EC 6.1.1.21
   ATP + histidine + tRNA(his) => AMP + L-histidyl-tRNA(his) + PPi  (cytosol)
   Genes: HARS1
   KEGG R03655; MetaNetX MNXR100643

11. MAR05140, EC 6.1.1.5
   ATP + isoleucine + tRNA(ile) => AMP + L-isoleucyl-tRNA(ile) + PPi  (cytosol)
   Genes: IARS1
   KEGG R03656; MetaNetX MNXR100820

12. MAR05141, EC 6.1.1.4
   ATP + leucine + tRNA(leu) => AMP + L-leucyl-tRNA(leu) + PPi  (cytosol)
   Genes: LARS1
   KEGG R03657; MetaNetX MNXR101053

13. MAR05142, EC 6.1.1.6
   ATP + lysine + tRNA(lys) => AMP + L-lysyl-tRNA(lys) + PPi  (cytosol)
   Genes: KARS1
   KEGG R03658; MetaNetX MNXR101264

14. MAR05143, EC 6.1.1.10
   ATP + methionine + tRNA(met) => AMP + L-methionyl-tRNA(met) + PPi  (cytosol)
   Genes: MARS1
   KEGG R03659; MetaNetX MNXR101488

15. MAR05145, EC 6.1.1.20
   ATP + phenylalanine + tRNA(phe) => AMP + L-phenylalanyl-tRNA(phe) + PPi  (cytosol)
   Genes: FARSB and FARSA
   KEGG R03660; MetaNetX MNXR102634

16. MAR05146, EC 6.1.1.15
   ATP + proline + tRNA(pro) => AMP + L-prolyl-tRNA(pro) + PPi  (cytosol)
   Genes: EPRS1
   KEGG R03661; MetaNetX MNXR103208

17. MAR05147, EC 6.1.1.11
   ATP + serine + tRNA(ser) => AMP + L-seryl-tRNA(ser) + PPi  (cytosol)
   Genes: SARS1
   KEGG R03662; MetaNetX MNXR104350

18. MAR05148, EC 6.1.1.3
   ATP + threonine + tRNA(thr) => AMP + L-threonyl-tRNA(thr) + PPi  (cytosol)
   Genes: TARS1
   KEGG R03663; MetaNetX MNXR104848

19. MAR05149, EC 6.1.1.2
   ATP + tRNA(trp) + tryptophan => AMP + L-tryptophanyl-tRNA(trp) + PPi  (cytosol)
   Genes: WARS1
   KEGG R03664; MetaNetX MNXR104948

20. MAR05150, EC 6.1.1.9
   ATP + tRNA(val) + valine => AMP + L-valyl-tRNA(val) + PPi  (cytosol)
   Genes: VARS1
   KEGG R03665; MetaNetX MNXR105186

Genes: YARS1, AARS1, RARS1, NARS1, DARS1, CARS1, QARS1, EPRS1, GARS1, HARS1, IARS1, LARS1, KARS1, MARS1, FARSB, FARSA, SARS1, TARS1, WARS1, VARS1